Transport, periplasmatic in Escherichia coli KTE178 (part 4 of 6)
Subsystem of AGORA2 Escherichia coli KTE178, a genome-scale metabolic model of Escherichia coli KTE178, version 2.01. It holds 1130 reactions.

- ATP [cytosol] + Glycyl-L-aspartate [periplasm] + H2O [cytosol] → ADP [cytosol] + Glycyl-L-aspartate [cytosol] + H+ [cytosol] + phosphate [cytosol]. Glycyl-L-aspartate transport via ABC system, periplasmatic, no gene assigned.
- glycine betaine [extracellular space] ⇌ glycine betaine [periplasm]. glycine betaine diffusion extracellular to periplasm, no gene assigned.
- ATP [cytosol] + glycine betaine [periplasm] + H2O [cytosol] → ADP [cytosol] + glycine betaine [cytosol] + H+ [cytosol] + phosphate [cytosol]. Glycine betaine transport via ABC system, periplasmatic, no gene assigned.
- glycine betaine [periplasm] + H+ [periplasm] ⇌ glycine betaine [cytosol] + H+ [cytosol]. Glycine betaine transport via proton symport, reversible, periplasmatic, no gene assigned.
- Glycerol 3-phosphate [extracellular space] ⇌ Glycerol 3-phosphate [periplasm]. Glycerol 3-phosphate diffusion extracellular to periplasm, no gene assigned.
- ATP [cytosol] + Glycerol 3-phosphate [periplasm] + H2O [cytosol] → ADP [cytosol] + Glycerol 3-phosphate [cytosol] + H+ [cytosol] + phosphate [cytosol]. sn-Glycerol 3-phosphate transport via ABC system, periplasmatic (EC 3.6.3.20), no gene assigned.
- Glycerol 3-phosphate [periplasm] + H+ [periplasm] → Glycerol 3-phosphate [cytosol] + H+ [cytosol]. glycerol-3-phosphate transport in via proton symport irreversible, periplasmatic, no gene assigned.
- glycolate [extracellular space] ⇌ glycolate [periplasm]. glycolate diffusion extracellular to periplasm, no gene assigned.
- glycolate [periplasm] + H+ [periplasm] ⇌ glycolate [cytosol] + H+ [cytosol]. glycolate transport via proton symport, reversible, periplasmatic, no gene assigned.
- Gly-Cys [extracellular space] ⇌ Gly-Cys [periplasm]. Gly-Cys diffusion extracellular to periplasm, no gene assigned.
- ATP [cytosol] + Gly-Cys [periplasm] + H2O [cytosol] → ADP [cytosol] + Gly-Cys [cytosol] + H+ [cytosol] + phosphate [cytosol]. Gly-Cys ABC transporter, periplasmatic, no gene assigned.
- Glycerol [extracellular space] ⇌ Glycerol [periplasm]. Glycerol diffusion extracellular to periplasm, no gene assigned.
- Glycerol [cytosol] ⇌ Glycerol [periplasm]. Glycerol Transport via Channel, periplasmatic, no gene assigned.
- Glycyl-L-glutamine [extracellular space] ⇌ Glycyl-L-glutamine [periplasm]. Glycyl-L-glutamine diffusion extracellular to periplasm, no gene assigned.
- ATP [cytosol] + Glycyl-L-glutamine [periplasm] + H2O [cytosol] → ADP [cytosol] + Glycyl-L-glutamine [cytosol] + H+ [cytosol] + phosphate [cytosol]. Glycyl-L-glutamine transport via ABC system, periplasmatic, no gene assigned.
- Glycyl-L-glutamate [extracellular space] ⇌ Glycyl-L-glutamate [periplasm]. Glycyl-L-glutamate diffusion extracellular to periplasm, no gene assigned.
- ATP [cytosol] + Glycyl-L-glutamate [periplasm] + H2O [cytosol] → ADP [cytosol] + Glycyl-L-glutamate [cytosol] + H+ [cytosol] + phosphate [cytosol]. Glycyl-L-glutamate transport via ABC system, periplasmatic, no gene assigned.
- Glycylleucine [extracellular space] ⇌ Glycylleucine [periplasm]. Glycylleucine diffusion extracellular to periplasm, no gene assigned.
- Glycylleucine [periplasm] + H+ [periplasm] → Glycylleucine [cytosol] + H+ [cytosol]. Transport of Glycylleucine by the Apical Pept1 Amino Acid Transporters, periplasmatic, no gene assigned.
- Glycyl-L-methionine [extracellular space] ⇌ Glycyl-L-methionine [periplasm]. Glycyl-L-methionine diffusion extracellular to periplasm, no gene assigned.
- ATP [cytosol] + Glycyl-L-methionine [periplasm] + H2O [cytosol] → ADP [cytosol] + Glycyl-L-methionine [cytosol] + H+ [cytosol] + phosphate [cytosol]. Glycyl-L-methionine transport via ABC system, periplasmatic, no gene assigned.
- Glycylphenylalanine [extracellular space] ⇌ Glycylphenylalanine [periplasm]. Glycylphenylalanine diffusion extracellular to periplasm, no gene assigned.
- ATP [cytosol] + Glycylphenylalanine [periplasm] + H2O [cytosol] → ADP [cytosol] + Glycylphenylalanine [cytosol] + H+ [cytosol] + phosphate [cytosol]. Glycyl-L-phenylalanine transport via ABC system, periplasmatic, no gene assigned.
- Glycylproline [extracellular space] ⇌ Glycylproline [periplasm]. Glycylproline diffusion extracellular to periplasm, no gene assigned.
- ATP [cytosol] + Glycylproline [periplasm] + H2O [cytosol] → ADP [cytosol] + Glycylproline [cytosol] + H+ [cytosol] + phosphate [cytosol]. Glycyl-L-proline transport via ABC system, periplasmatic, no gene assigned.
- Glycyl-L-tyrosine [extracellular space] ⇌ Glycyl-L-tyrosine [periplasm]. Glycyl-L-tyrosine diffusion extracellular to periplasm, no gene assigned.
- ATP [cytosol] + Glycyl-L-tyrosine [periplasm] + H2O [cytosol] → ADP [cytosol] + Glycyl-L-tyrosine [cytosol] + H+ [cytosol] + phosphate [cytosol]. Glycyl-L-tyrosine transport via ABC system, periplasmatic, no gene assigned.
- Glycine [extracellular space] ⇌ Glycine [periplasm]. Glycine diffusion extracellular to periplasm, no gene assigned.
- Glycine [periplasm] + H+ [periplasm] ⇌ Glycine [cytosol] + H+ [cytosol]. Glycine Reversible Transport via Proton Symport, periplasmatic, no gene assigned.
- Gemfibrozil 1-O-Beta-Glucuronide [extracellular space] ⇌ Gemfibrozil 1-O-Beta-Glucuronide [periplasm]. Gemfibrozil 1-O-Beta-Glucuronide diffusion extracellular to periplasm, no gene assigned.
- Gemfibrozil 1-O-Beta-Glucuronide [periplasm] + H+ [periplasm] → Gemfibrozil 1-O-Beta-Glucuronide [cytosol] + H+ [cytosol]. Glucuronate transport in via proton symport Gemfibrozil 1-O-Beta-Glucuronide, periplasmatic, no gene assigned.
- M3 Glucuronide [extracellular space] ⇌ M3 Glucuronide [periplasm]. M3 Glucuronide diffusion extracellular to periplasm, no gene assigned.
- M3 Glucuronide [periplasm] + H+ [periplasm] → M3 Glucuronide [cytosol] + H+ [cytosol]. Glucuronate transport in via proton symport M3 Glucuronide, periplasmatic, no gene assigned.
- Gemfibrozil M3 (Benzoic Acid Metabolite) [cytosol] → Gemfibrozil M3 (Benzoic Acid Metabolite) [periplasm]. beta-glucuronidase reaction product export Gemfibrozil M3 (Benzoic Acid Metabolite), periplasmatic, no gene assigned.
- Gemfibrozil M3 (Benzoic Acid Metabolite) [extracellular space] ⇌ Gemfibrozil M3 (Benzoic Acid Metabolite) [periplasm]. Gemfibrozil M3 (Benzoic Acid Metabolite) diffusion extracellular to periplasm, no gene assigned.
- M2 Glucuronide [extracellular space] ⇌ M2 Glucuronide [periplasm]. M2 Glucuronide diffusion extracellular to periplasm, no gene assigned.
- M2 Glucuronide [periplasm] + H+ [periplasm] → M2 Glucuronide [cytosol] + H+ [cytosol]. Glucuronate transport in via proton symport M2 Glucuronide, periplasmatic, no gene assigned.
- Gemfibrozil M2 (Benzyl Alcohol Metabolite) [cytosol] → Gemfibrozil M2 (Benzyl Alcohol Metabolite) [periplasm]. beta-glucuronidase reaction product export Gemfibrozil M2 (Benzyl Alcohol Metabolite), periplasmatic, no gene assigned.
- Gemfibrozil M2 (Benzyl Alcohol Metabolite) [extracellular space] ⇌ Gemfibrozil M2 (Benzyl Alcohol Metabolite) [periplasm]. Gemfibrozil M2 (Benzyl Alcohol Metabolite) diffusion extracellular to periplasm, no gene assigned.
- M1 Glucuronide [extracellular space] ⇌ M1 Glucuronide [periplasm]. M1 Glucuronide diffusion extracellular to periplasm, no gene assigned.
- M1 Glucuronide [periplasm] + H+ [periplasm] → M1 Glucuronide [cytosol] + H+ [cytosol]. Glucuronate transport in via proton symport M1 Glucuronide, periplasmatic, no gene assigned.
- Gemfibrozil M1 (4-Ring Hydroxylated Metabolite) [cytosol] → Gemfibrozil M1 (4-Ring Hydroxylated Metabolite) [periplasm]. beta-glucuronidase reaction product export Gemfibrozil M1 (4-Ring Hydroxylated Metabolite), periplasmatic, no gene assigned.
- Gemfibrozil M1 (4-Ring Hydroxylated Metabolite) [extracellular space] ⇌ Gemfibrozil M1 (4-Ring Hydroxylated Metabolite) [periplasm]. Gemfibrozil M1 (4-Ring Hydroxylated Metabolite) diffusion extracellular to periplasm, no gene assigned.
- Gemfibrozil [cytosol] → Gemfibrozil [periplasm]. beta-glucuronidase reaction product export Gemfibrozil, periplasmatic, no gene assigned.
- Gemfibrozil [extracellular space] ⇌ Gemfibrozil [periplasm]. Gemfibrozil diffusion extracellular to periplasm, no gene assigned.
- Guanosine [extracellular space] ⇌ Guanosine [periplasm]. Guanosine diffusion extracellular to periplasm, no gene assigned.
- Guanosine [periplasm] + H+ [periplasm] ⇌ Guanosine [cytosol] + H+ [cytosol]. Guanosine Transport in via Proton Symport Reversible, periplasmatic, no gene assigned.
- glucuronide-thiomethyl-acetaminophen conjugate [extracellular space] ⇌ glucuronide-thiomethyl-acetaminophen conjugate [periplasm]. glucuronide-thiomethyl-acetaminophen conjugate diffusion extracellular to periplasm, no gene assigned.
- glucuronide-thiomethyl-acetaminophen conjugate [periplasm] + H+ [periplasm] → glucuronide-thiomethyl-acetaminophen conjugate [cytosol] + H+ [cytosol]. Glucuronate transport in via proton symport glucuronide-thiomethyl-acetaminophen conjugate, periplasmatic, no gene assigned.
- H2O [extracellular space] ⇌ H2O [periplasm]. Water diffusion extracellular to periplasm, no gene assigned.
- H2O [periplasm] ⇌ H2O [cytosol]. H2O Transport via Diffusion, periplasmatic, no gene assigned.
- Hydrogen [cytosol] ⇌ Hydrogen [periplasm]. hydrogen transport, periplasmatic, no gene assigned.
- Hydrogen [extracellular space] ⇌ Hydrogen [periplasm]. Hydrogen diffusion extracellular to periplasm, no gene assigned.
- Hexadecanoate (n-C16:0) [extracellular space] ⇌ Hexadecanoate (n-C16:0) [periplasm]. Hexadecanoate (n-C16:0) diffusion extracellular to periplasm, no gene assigned.
- H+ [periplasm] + Hexadecanoate (n-C16:0) [periplasm] → H+ [cytosol] + Hexadecanoate (n-C16:0) [cytosol]. Hexadecanoate transport via proton symport, periplasmatic, no gene assigned.
- hexanesulfonate [extracellular space] ⇌ hexanesulfonate [periplasm]. hexanesulfonate diffusion extracellular to periplasm, no gene assigned.
- ATP [cytosol] + H2O [cytosol] + hexanesulfonate [periplasm] → ADP [cytosol] + H+ [cytosol] + hexanesulfonate [cytosol] + phosphate [cytosol]. hexanesulfonate transport via ABC system, periplasmatic, no gene assigned.
- ATP [cytosol] + H2O [cytosol] + Hg2+ [cytosol] → ADP [cytosol] + H+ [cytosol] + Hg2+ [periplasm] + phosphate [cytosol]. Mercury (Hg+2) ABC transporter, periplasmatic, no gene assigned.
- Hg2+ [extracellular space] ⇌ Hg2+ [periplasm]. Hg2+ diffusion extracellular to periplasm, no gene assigned.
- L-histidine [extracellular space] ⇌ L-histidine [periplasm]. L-histidine diffusion extracellular to periplasm, no gene assigned.
- L-histidine [cytosol] ⇌ L-histidine [periplasm]. Transport of L-Histidine by Y+ Transporter, periplasmatic, no gene assigned.
- ATP [cytosol] + H2O [cytosol] + L-histidine [periplasm] → ADP [cytosol] + H+ [cytosol] + L-histidine [cytosol] + phosphate [cytosol]. L-histidine transport via ABC system, periplasmatic (EC 3.6.3.21), no gene assigned.
- H+ [periplasm] + L-histidine [periplasm] → H+ [cytosol] + L-histidine [cytosol]. L histidine transport in via proton symport, periplasmatic, no gene assigned.
- Hesperetin 3,7-Diglucuronide [extracellular space] ⇌ Hesperetin 3,7-Diglucuronide [periplasm]. Hesperetin 3,7-Diglucuronide diffusion extracellular to periplasm, no gene assigned.
- H+ [periplasm] + Hesperetin 3,7-Diglucuronide [periplasm] → H+ [cytosol] + Hesperetin 3,7-Diglucuronide [cytosol]. Glucuronate transport in via proton symport Hesperetin 3 7-Diglucuronide, periplasmatic, no gene assigned.
- Hesperetin 3-O-Glucuronide 7-Sulfate [extracellular space] ⇌ Hesperetin 3-O-Glucuronide 7-Sulfate [periplasm]. Hesperetin 3-O-Glucuronide 7-Sulfate diffusion extracellular to periplasm, no gene assigned.
- H+ [periplasm] + Hesperetin 3-O-Glucuronide 7-Sulfate [periplasm] → H+ [cytosol] + Hesperetin 3-O-Glucuronide 7-Sulfate [cytosol]. Glucuronate transport in via proton symport Hesperetin 3-O-Glucuronide 7-Sulfate, periplasmatic, no gene assigned.
- Hesperetin 3-O-Glucuronide (Aglycone Of Hesperidin) [extracellular space] ⇌ Hesperetin 3-O-Glucuronide (Aglycone Of Hesperidin) [periplasm]. Hesperetin 3-O-Glucuronide (Aglycone Of Hesperidin) diffusion extracellular to periplasm, no gene assigned.
- H+ [periplasm] + Hesperetin 3-O-Glucuronide (Aglycone Of Hesperidin) [periplasm] → H+ [cytosol] + Hesperetin 3-O-Glucuronide (Aglycone Of Hesperidin) [cytosol]. Glucuronate transport in via proton symport Hesperetin 3-O-Glucuronide (Aglycone Of Hesperidin), periplasmatic, no gene assigned.
- Hesperetin 3-O-Glucuronide (Aglycone Of Hesperidin) [cytosol] → Hesperetin 3-O-Glucuronide (Aglycone Of Hesperidin) [periplasm]. beta-glucuronidase reaction product export Hesperetin 3-O-Glucuronide (Aglycone Of Hesperidin), periplasmatic, no gene assigned.
- Hesperetin 3-O-Sulfate [cytosol] → Hesperetin 3-O-Sulfate [periplasm]. beta-glucuronidase reaction product export Hesperetin 3-O-Sulfate, periplasmatic, no gene assigned.
- Hesperetin 3-O-Sulfate [extracellular space] ⇌ Hesperetin 3-O-Sulfate [periplasm]. Hesperetin 3-O-Sulfate diffusion extracellular to periplasm, no gene assigned.
- Hesperetin 7-O-Glucuronide 3-Sulfate [extracellular space] ⇌ Hesperetin 7-O-Glucuronide 3-Sulfate [periplasm]. Hesperetin 7-O-Glucuronide 3-Sulfate diffusion extracellular to periplasm, no gene assigned.
- H+ [periplasm] + Hesperetin 7-O-Glucuronide 3-Sulfate [periplasm] → H+ [cytosol] + Hesperetin 7-O-Glucuronide 3-Sulfate [cytosol]. Glucuronate transport in via proton symport Hesperetin 7-O-Glucuronide 3-Sulfate, periplasmatic, no gene assigned.
- Hesperetin 7-O-Glucuronide (Aglycone Of Hesperidin) [extracellular space] ⇌ Hesperetin 7-O-Glucuronide (Aglycone Of Hesperidin) [periplasm]. Hesperetin 7-O-Glucuronide (Aglycone Of Hesperidin) diffusion extracellular to periplasm, no gene assigned.
- H+ [periplasm] + Hesperetin 7-O-Glucuronide (Aglycone Of Hesperidin) [periplasm] → H+ [cytosol] + Hesperetin 7-O-Glucuronide (Aglycone Of Hesperidin) [cytosol]. Glucuronate transport in via proton symport Hesperetin 7-O-Glucuronide (Aglycone Of Hesperidin), periplasmatic, no gene assigned.
- Hesperetin 7-O-Glucuronide (Aglycone Of Hesperidin) [cytosol] → Hesperetin 7-O-Glucuronide (Aglycone Of Hesperidin) [periplasm]. beta-glucuronidase reaction product export Hesperetin 7-O-Glucuronide (Aglycone Of Hesperidin), periplasmatic, no gene assigned.
- Hesperetin 7-O-Sulfate [cytosol] → Hesperetin 7-O-Sulfate [periplasm]. beta-glucuronidase reaction product export Hesperetin 7-O-Sulfate, periplasmatic, no gene assigned.
- Hesperetin 7-O-Sulfate [extracellular space] ⇌ Hesperetin 7-O-Sulfate [periplasm]. Hesperetin 7-O-Sulfate diffusion extracellular to periplasm, no gene assigned.
- Hesperetin [cytosol] → Hesperetin [periplasm]. beta-glucuronidase reaction product export Hesperetin, periplasmatic, no gene assigned.
- Hesperetin [extracellular space] ⇌ Hesperetin [periplasm]. Hesperetin diffusion extracellular to periplasm, no gene assigned.
- Hypoxanthine [extracellular space] ⇌ Hypoxanthine [periplasm]. Hypoxanthine diffusion extracellular to periplasm, no gene assigned.
- Hypoxanthine [periplasm] → Hypoxanthine [cytosol]. Hypoxanthine transport irreversible, periplasmatic, no gene assigned.
- H+ [extracellular space] ⇌ H+ [periplasm]. proton diffusion extracellular to periplasm, no gene assigned.
- ibuprofen acyl glucuronide [extracellular space] ⇌ ibuprofen acyl glucuronide [periplasm]. ibuprofen acyl glucuronide diffusion extracellular to periplasm, no gene assigned.
- H+ [periplasm] + ibuprofen acyl glucuronide [periplasm] → H+ [cytosol] + ibuprofen acyl glucuronide [cytosol]. Glucuronate transport in via proton symport ibuprofen acyl glucuronide, periplasmatic, no gene assigned.
- ibuprofen-S [cytosol] → ibuprofen-S [periplasm]. beta-glucuronidase reaction product export ibuprofen-S, periplasmatic, no gene assigned.
- ibuprofen-S [extracellular space] ⇌ ibuprofen-S [periplasm]. ibuprofen-S diffusion extracellular to periplasm, no gene assigned.
- L-Idonate [extracellular space] ⇌ L-Idonate [periplasm]. L-Idonate diffusion extracellular to periplasm, no gene assigned.
- H+ [periplasm] + L-Idonate [periplasm] ⇌ H+ [cytosol] + L-Idonate [cytosol]. L-idonate transport via proton symport, reversible, periplasmatic (EC 3.6.3), no gene assigned.
- L-isoleucine [extracellular space] ⇌ L-isoleucine [periplasm]. L-isoleucine diffusion extracellular to periplasm, no gene assigned.
- ATP [cytosol] + H2O [cytosol] + L-isoleucine [periplasm] → ADP [cytosol] + H+ [cytosol] + L-isoleucine [cytosol] + phosphate [cytosol]. L-isoleucine transport via ABC system, periplasmatic, no gene assigned.
- H+ [periplasm] + L-isoleucine [periplasm] ⇌ H+ [cytosol] + L-isoleucine [cytosol]. L-isoleucine reversible transport via proton symport, periplasmatic, no gene assigned.
- Indomethacin Glucuronide [extracellular space] ⇌ Indomethacin Glucuronide [periplasm]. Indomethacin Glucuronide diffusion extracellular to periplasm, no gene assigned.
- H+ [periplasm] + Indomethacin Glucuronide [periplasm] → H+ [cytosol] + Indomethacin Glucuronide [cytosol]. Glucuronate transport in via proton symport Indomethacin Glucuronide, periplasmatic, no gene assigned.
- Indomethacin [cytosol] → Indomethacin [periplasm]. beta-glucuronidase reaction product export Indomethacin, periplasmatic, no gene assigned.
- Indomethacin [extracellular space] ⇌ Indomethacin [periplasm]. Indomethacin diffusion extracellular to periplasm, no gene assigned.
- indole-3-acetate [extracellular space] ⇌ indole-3-acetate [periplasm]. indole-3-acetate diffusion extracellular to periplasm, no gene assigned.
- H+ [periplasm] + indole-3-acetate [periplasm] ⇌ H+ [cytosol] + indole-3-acetate [cytosol]. Indole-3-acetate transport in via proton symport reversible, periplasmatic, no gene assigned.
- Indole [extracellular space] ⇌ Indole [periplasm]. Indole diffusion extracellular to periplasm, no gene assigned.
- H+ [periplasm] + Indole [periplasm] ⇌ H+ [cytosol] + Indole [cytosol]. Indole transport via proton symport, reversible, periplasmatic, no gene assigned.
- Inosine [extracellular space] ⇌ Inosine [periplasm]. Inosine diffusion extracellular to periplasm, no gene assigned.
- H+ [periplasm] + Inosine [periplasm] ⇌ H+ [cytosol] + Inosine [cytosol]. Inosine Transport in via Proton Symport, Reversible, periplasmatic, no gene assigned.
- Indanyl Glucuronide M1 [extracellular space] ⇌ Indanyl Glucuronide M1 [periplasm]. Indanyl Glucuronide M1 diffusion extracellular to periplasm, no gene assigned.
- H+ [periplasm] + Indanyl Glucuronide M1 [periplasm] → H+ [cytosol] + Indanyl Glucuronide M1 [cytosol]. Glucuronate transport in via proton symport Indanyl Glucuronide M1, periplasmatic, no gene assigned.
- Indinavir [cytosol] → Indinavir [periplasm]. beta-glucuronidase reaction product export Indinavir, periplasmatic, no gene assigned.
- Indinavir [extracellular space] ⇌ Indinavir [periplasm]. Indinavir diffusion extracellular to periplasm, no gene assigned.
- Isethionic acid [extracellular space] ⇌ Isethionic acid [periplasm]. Isethionic acid diffusion extracellular to periplasm, no gene assigned.
- ATP [cytosol] + H2O [cytosol] + Isethionic acid [periplasm] → ADP [cytosol] + H+ [cytosol] + Isethionic acid [cytosol] + phosphate [cytosol]. isethionate transport via ABC system, periplasmatic, no gene assigned.
- Isoniazid [extracellular space] ⇌ Isoniazid [periplasm]. Isoniazid diffusion extracellular to periplasm, no gene assigned.
- Isoniazid [periplasm] ⇌ Isoniazid [cytosol]. Isoniazid permease, periplasmatic, no gene assigned.
- Isosorbide 5-Mononitrate 2-Beta-D-Glucuronide [extracellular space] ⇌ Isosorbide 5-Mononitrate 2-Beta-D-Glucuronide [periplasm]. Isosorbide 5-Mononitrate 2-Beta-D-Glucuronide diffusion extracellular to periplasm, no gene assigned.
- H+ [periplasm] + Isosorbide 5-Mononitrate 2-Beta-D-Glucuronide [periplasm] → H+ [cytosol] + Isosorbide 5-Mononitrate 2-Beta-D-Glucuronide [cytosol]. Glucuronate transport in via proton symport Isosorbide 5-Mononitrate 2-Beta-D-Glucuronide, periplasmatic, no gene assigned.
- Isosorbide 5-Mononitrate [cytosol] → Isosorbide 5-Mononitrate [periplasm]. beta-glucuronidase reaction product export Isosorbide 5-Mononitrate, periplasmatic, no gene assigned.
- Isosorbide 5-Mononitrate [extracellular space] ⇌ Isosorbide 5-Mononitrate [periplasm]. Isosorbide 5-Mononitrate  diffusion extracellular to periplasm, no gene assigned.
- Ketoprofen Glucuronide [extracellular space] ⇌ Ketoprofen Glucuronide [periplasm]. Ketoprofen Glucuronide diffusion extracellular to periplasm, no gene assigned.
- H+ [periplasm] + Ketoprofen Glucuronide [periplasm] → H+ [cytosol] + Ketoprofen Glucuronide [cytosol]. Glucuronate transport in via proton symport Ketoprofen Glucuronide, periplasmatic, no gene assigned.
- Ketoprofen (2-(3-Benzoylphenyl)Propionic Acid) [cytosol] → Ketoprofen (2-(3-Benzoylphenyl)Propionic Acid) [periplasm]. beta-glucuronidase reaction product export Ketoprofen (2-(3-Benzoylphenyl)Propionic Acid), periplasmatic, no gene assigned.
- Ketoprofen (2-(3-Benzoylphenyl)Propionic Acid) [extracellular space] ⇌ Ketoprofen (2-(3-Benzoylphenyl)Propionic Acid) [periplasm]. Ketoprofen (2-(3-Benzoylphenyl)Propionic Acid) diffusion extracellular to periplasm, no gene assigned.
- potassium [extracellular space] ⇌ potassium [periplasm]. potassium diffusion extracellular to periplasm, no gene assigned.
- potassium [periplasm] ⇌ potassium [cytosol]. potassium transport via uniport reversible (facilitated diffusion), periplasmatic, no gene assigned.
- H+ [periplasm] + potassium [cytosol] → H+ [cytosol] + potassium [periplasm]. potassium proton antiporter irreversible, periplasmatic, no gene assigned.
- Lactulose [extracellular space] ⇌ Lactulose [periplasm]. Lactulose diffusion extracellular to periplasm, no gene assigned.
- H+ [periplasm] + Lactulose [periplasm] ⇌ H+ [cytosol] + Lactulose [cytosol]. Lactulose transport via proton symport, periplasmatic, no gene assigned.
- D-lactate [extracellular space] ⇌ D-lactate [periplasm]. D-lactate diffusion extracellular to periplasm, no gene assigned.
- H+ [periplasm] + D-lactate [periplasm] ⇌ H+ [cytosol] + D-lactate [cytosol]. D-Lactate Transport via Proton Symport, periplasmatic, no gene assigned.
- L-lactate [extracellular space] ⇌ L-lactate [periplasm]. L-lactate diffusion extracellular to periplasm, no gene assigned.
- H+ [periplasm] + L-lactate [periplasm] ⇌ H+ [cytosol] + L-lactate [cytosol]. L-Lactate Reversible Transport via Proton Symport, periplasmatic, no gene assigned.
- Lactose [extracellular space] ⇌ Lactose [periplasm]. Lactose diffusion extracellular to periplasm, no gene assigned.
- ATP [cytosol] + H2O [cytosol] + Lactose [periplasm] → ADP [cytosol] + H+ [cytosol] + Lactose [cytosol] + phosphate [cytosol]. lactose transport via ABC system (import), periplasmatic, no gene assigned.
- H+ [periplasm] + Lactose [periplasm] ⇌ H+ [cytosol] + Lactose [cytosol]. Lactose transport via proton symport, periplasmatic, no gene assigned.
- L-cysteate(1-) [extracellular space] ⇌ L-cysteate(1-) [periplasm]. L-cysteate(1-) diffusion extracellular to periplasm, no gene assigned.
- L-cysteate(1-) [periplasm] + ATP [cytosol] + H2O [cytosol] → L-cysteate(1-) [cytosol] + ADP [cytosol] + H+ [cytosol] + phosphate [cytosol]. L-cysteate transport via ABC system, periplasmatic, no gene assigned.
- L-leucine [extracellular space] ⇌ L-leucine [periplasm]. L-leucine diffusion extracellular to periplasm, no gene assigned.
- ATP [cytosol] + H2O [cytosol] + L-leucine [periplasm] → ADP [cytosol] + H+ [cytosol] + L-leucine [cytosol] + phosphate [cytosol]. L-leucine transport via ABC system, periplasmatic, no gene assigned.
- H+ [periplasm] + L-leucine [periplasm] ⇌ H+ [cytosol] + L-leucine [cytosol]. L-leucine reversible transport via proton symport, periplasmatic, no gene assigned.
- Losartan-E3174/ losartan-M6 [cytosol] → Losartan-E3174/ losartan-M6 [periplasm]. beta-glucuronidase reaction product export Losartan-E3174/ losartan-M6, periplasmatic, no gene assigned.
- Losartan-E3174/ losartan-M6 [extracellular space] ⇌ Losartan-E3174/ losartan-M6 [periplasm]. Losartan-E3174/ losartan-M6 diffusion extracellular to periplasm, no gene assigned.
- Losartan-N1-glucuronide [extracellular space] ⇌ Losartan-N1-glucuronide [periplasm]. Losartan-N1-glucuronide diffusion extracellular to periplasm, no gene assigned.
- H+ [periplasm] + Losartan-N1-glucuronide [periplasm] → H+ [cytosol] + Losartan-N1-glucuronide [cytosol]. Glucuronate transport in via proton symport Losartan-N1-glucuronide, periplasmatic, no gene assigned.
- Losartan-M4 (glucuronide derivative) [extracellular space] ⇌ Losartan-M4 (glucuronide derivative) [periplasm]. Losartan-M4 (glucuronide derivative) diffusion extracellular to periplasm, no gene assigned.
- H+ [periplasm] + Losartan-M4 (glucuronide derivative) [periplasm] → H+ [cytosol] + Losartan-M4 (glucuronide derivative) [cytosol]. Glucuronate transport in via proton symport Losartan-M4 (glucuronide derivative), periplasmatic, no gene assigned.
- Losartan-N2-glucuronide / Losartan-M7 [extracellular space] ⇌ Losartan-N2-glucuronide / Losartan-M7 [periplasm]. Losartan-N2-glucuronide / Losartan-M7 diffusion extracellular to periplasm, no gene assigned.
- H+ [periplasm] + Losartan-N2-glucuronide / Losartan-M7 [periplasm] → H+ [cytosol] + Losartan-N2-glucuronide / Losartan-M7 [cytosol]. Glucuronate transport in via proton symport Losartan-N2-glucuronide / Losartan-M7, periplasmatic, no gene assigned.
- Losartan [cytosol] → Losartan [periplasm]. beta-glucuronidase reaction product export Losartan, periplasmatic, no gene assigned.
- Losartan [extracellular space] ⇌ Losartan [periplasm]. Losartan diffusion extracellular to periplasm, no gene assigned.
- Maltohexaose [extracellular space] ⇌ Maltohexaose [periplasm]. Maltohexaose diffusion extracellular to periplasm, no gene assigned.
- ATP [cytosol] + H2O [cytosol] + Maltohexaose [periplasm] → ADP [cytosol] + H+ [cytosol] + Maltohexaose [cytosol] + phosphate [cytosol]. maltohexaose transport via ABC system, periplasmatic, no gene assigned.
- maltotriose [extracellular space] ⇌ maltotriose [periplasm]. maltotriose diffusion extracellular to periplasm, no gene assigned.
- ATP [cytosol] + H2O [cytosol] + maltotriose [periplasm] → ADP [cytosol] + H+ [cytosol] + maltotriose [cytosol] + phosphate [cytosol]. Maltotriose transport via ABC system, periplasmatic (EC 3.6.3), no gene assigned.
- Maltose [extracellular space] ⇌ Maltose [periplasm]. Maltose diffusion extracellular to periplasm, no gene assigned.
- ATP [cytosol] + H2O [cytosol] + Maltose [periplasm] → ADP [cytosol] + H+ [cytosol] + Maltose [cytosol] + phosphate [cytosol]. maltose transport via ABC system, periplasmatic (EC 3.6.3.19), no gene assigned.
- Maltose [periplasm] + Phosphoenolpyruvate [cytosol] → Maltose 6-phosphate [cytosol] + Pyruvate [cytosol]. maltose transport via PEP:Pyr PTS, periplasmatic, no gene assigned.
- L-malate [extracellular space] ⇌ L-malate [periplasm]. (S)-malate(2-) diffusion extracellular to periplasm, no gene assigned.
- 2 H+ [periplasm] + L-malate [periplasm] → 2 H+ [cytosol] + L-malate [cytosol]. Malate transport via proton symport (2 H), periplasmatic, no gene assigned.
- D-Mannose 6-phosphate [extracellular space] ⇌ D-Mannose 6-phosphate [periplasm]. D-Mannose 6-phosphate diffusion extracellular to periplasm, no gene assigned.
- D-Mannose 6-phosphate [periplasm] + 2 phosphate [cytosol] → D-Mannose 6-phosphate [cytosol] + 2 phosphate [periplasm]. Mannose-6-phosphate transport via phosphate antiport, periplasmatic, no gene assigned.
- mannotriose (beta-1,4) [extracellular space] ⇌ mannotriose (beta-1,4) [periplasm]. mannotriose (beta-1,4) diffusion extracellular to periplasm, no gene assigned.
- ATP [cytosol] + H2O [cytosol] + mannotriose (beta-1,4) [periplasm] → ADP [cytosol] + H+ [cytosol] + mannotriose (beta-1,4) [cytosol] + phosphate [cytosol]. mannotriose transport via ABC transporter, periplasmatic, no gene assigned.
- D-Mannose [extracellular space] ⇌ D-Mannose [periplasm]. D-Mannose diffusion extracellular to periplasm, no gene assigned.
- ATP [cytosol] + H2O [cytosol] + D-Mannose [periplasm] → ADP [cytosol] + H+ [cytosol] + D-Mannose [cytosol] + phosphate [cytosol]. mannose transport via ABC transporter, periplasmatic, no gene assigned.
- D-Mannose [periplasm] + Phosphoenolpyruvate [cytosol] → D-Mannose 6-phosphate [cytosol] + Pyruvate [cytosol]. D-mannose transport via PEP:Pyr PTS, periplasmatic, no gene assigned.
- Midazolam-Glucuronide [extracellular space] ⇌ Midazolam-Glucuronide [periplasm]. Midazolam-Glucuronide diffusion extracellular to periplasm, no gene assigned.
- H+ [periplasm] + Midazolam-Glucuronide [periplasm] → H+ [cytosol] + Midazolam-Glucuronide [cytosol]. Glucuronate transport in via proton symport Midazolam-glucuronide, periplasmatic, no gene assigned.
- Midazolam Glucuronide [extracellular space] ⇌ Midazolam Glucuronide [periplasm]. Midazolam Glucuronide diffusion extracellular to periplasm, no gene assigned.
- H+ [periplasm] + Midazolam Glucuronide [periplasm] → H+ [cytosol] + Midazolam Glucuronide [cytosol]. Glucuronate transport in via proton symport Midazolam Glucuronide, periplasmatic, no gene assigned.
- Midazolam [cytosol] → Midazolam [periplasm]. beta-glucuronidase reaction product export Midazolam, periplasmatic, no gene assigned.
- Midazolam [extracellular space] ⇌ Midazolam [periplasm]. Midazolam diffusion extracellular to periplasm, no gene assigned.
- methanol [extracellular space] ⇌ methanol [periplasm]. methanol diffusion extracellular to periplasm, no gene assigned.
- methanol [periplasm] ⇌ methanol [cytosol]. Methanol Diffusion, periplasmatic, no gene assigned.
- L-methionyl-L-alanine [extracellular space] ⇌ L-methionyl-L-alanine [periplasm]. L-methionyl-L-alanine diffusion extracellular to periplasm, no gene assigned.
- ATP [cytosol] + H2O [cytosol] + L-methionyl-L-alanine [periplasm] → ADP [cytosol] + H+ [cytosol] + L-methionyl-L-alanine [cytosol] + phosphate [cytosol]. L-methionyl-L-alanine transport via ABC system, periplasmatic, no gene assigned.
- L-methionine-R-sulfoxide [extracellular space] ⇌ L-methionine-R-sulfoxide [periplasm]. L-methionine-R-sulfoxide diffusion extracellular to periplasm, no gene assigned.
- ATP [cytosol] + H2O [cytosol] + L-methionine-R-sulfoxide [periplasm] → ADP [cytosol] + H+ [cytosol] + L-methionine-R-sulfoxide [cytosol] + phosphate [cytosol]. L-methionine R-oxide transport via ABC system, periplasmatic, no gene assigned.
- L-Methionine Sulfoxide [extracellular space] ⇌ L-Methionine Sulfoxide [periplasm]. L-Methionine Sulfoxide diffusion extracellular to periplasm, no gene assigned.
- ATP [cytosol] + H2O [cytosol] + L-Methionine Sulfoxide [periplasm] → ADP [cytosol] + H+ [cytosol] + L-Methionine Sulfoxide [cytosol] + phosphate [cytosol]. L-methionine S-oxide transport via ABC system, periplasmatic, no gene assigned.
- D-Methionine [extracellular space] ⇌ D-Methionine [periplasm]. D-Methionine diffusion extracellular to periplasm, no gene assigned.
- ATP [cytosol] + H2O [cytosol] + D-Methionine [periplasm] → ADP [cytosol] + H+ [cytosol] + D-Methionine [cytosol] + phosphate [cytosol]. D-methionine transport via ABC system, periplasmatic, no gene assigned.
- L-methionine [extracellular space] ⇌ L-methionine [periplasm]. L-methionine diffusion extracellular to periplasm, no gene assigned.
- ATP [cytosol] + H2O [cytosol] + L-methionine [periplasm] → ADP [cytosol] + H+ [cytosol] + L-methionine [cytosol] + phosphate [cytosol]. L-methionine transport via ABC system, periplasmatic, no gene assigned.
- magnesium [extracellular space] ⇌ magnesium [periplasm]. magnesium diffusion extracellular to periplasm, no gene assigned.
- ATP [cytosol] + H2O [cytosol] + magnesium [periplasm] → ADP [cytosol] + H+ [cytosol] + magnesium [cytosol] + phosphate [cytosol]. magnesium transport via ABC system, periplasmatic, no gene assigned.
- magnesium [cytosol] ⇌ magnesium [periplasm]. magnesium transport in/out via permease (no H+), periplasmatic, no gene assigned.
- Misonidazole Glucuronide [extracellular space] ⇌ Misonidazole Glucuronide [periplasm]. Misonidazole Glucuronide diffusion extracellular to periplasm, no gene assigned.
- H+ [periplasm] + Misonidazole Glucuronide [periplasm] → H+ [cytosol] + Misonidazole Glucuronide [cytosol]. Glucuronate transport in via proton symport Misonidazole Glucuronide, periplasmatic, no gene assigned.
- Misonidazole [cytosol] → Misonidazole [periplasm]. beta-glucuronidase reaction product export Misonidazole, periplasmatic, no gene assigned.
- Misonidazole [extracellular space] ⇌ Misonidazole [periplasm]. Misonidazole diffusion extracellular to periplasm, no gene assigned.
- Menaquinone 8 [cytosol] ⇌ Menaquinone 8 [periplasm]. Menaquinone Secretion/ Uptake (Menaquinone 8), periplasmatic, no gene assigned.
- Menaquinone 8 [extracellular space] ⇌ Menaquinone 8 [periplasm]. Menaquinone 8 diffusion extracellular to periplasm, no gene assigned.
- Mn2+ [extracellular space] ⇌ Mn2+ [periplasm]. Mn2+ diffusion extracellular to periplasm, no gene assigned.
- ATP [cytosol] + H2O [cytosol] + Mn2+ [periplasm] → ADP [cytosol] + H+ [cytosol] + Mn2+ [cytosol] + phosphate [cytosol]. manganese transport via ABC system, periplasmatic, no gene assigned.